EMBL GEMs Lactobacillus equicursoris DSM 19284 JCM 14600 CIP 110162: Purine and Pyrimidine Biosynthesis
Organism: Lactobacillus equicursoris DSM 19284 JCM 14600 CIP 110162
20 reactions and 20 genes.
The model file names no subsystems; reactions are grouped by the subsystem or pathway that their identifiers have in BiGG, VMH, KEGG or MetaCyc, so a group may be only a fragment of its pathway.

reaction | equation | compartment | EC | gene rule | PMID
Aspartate carbamoyltransferase | L-Aspartate + Carbamoyl phosphate → N-Carbamoyl-L-aspartate + H+ + Phosphate | cytosol | 2.1.3.2 | WP_008463107.1 | -
Dihydroorotase | (S)-Dihydroorotate + H2O ⇌ N-Carbamoyl-L-aspartate + H+ | cytosol | 3.5.2.3 | WP_008463109.1 | -
CTP synthase (glutamine) | ATP + L-Glutamine + H2O + UTP → ADP + CTP + L-Glutamate + 2 H+ + Phosphate | cytosol | 6.3.4.2 | WP_008462632.1 | -
Dihydoorotic acid dehydrogenase (quinone8) | (S)-Dihydroorotate + Ubiquinone-8 → Orotate + Ubiquinol-8 | cytosol | - | - | -
Orotate phosphoribosyltransferase | Orotidine 5'-phosphate + Diphosphate ⇌ Orotate + 5-Phospho-alpha-D-ribose 1-diphosphate | cytosol | 2.4.2.10 | WP_008459547.1 | -
Glutamine phosphoribosyldiphosphate amidotransferase | L-Glutamine + H2O + 5-Phospho-alpha-D-ribose 1-diphosphate → L-Glutamate + Diphosphate + 5-Phospho-beta-D-ribosylamine | cytosol | 2.4.2.14 | WP_039943043.1 | -
Phosphoribosylglycinamide synthase | ATP + Glycine + 5-Phospho-beta-D-ribosylamine ⇌ ADP + N1-(5-Phospho-D-ribosyl)glycinamide + H+ + Phosphate | cytosol | 6.3.4.13 | WP_008459712.1 | -
Phosphoribosylglycinamide formyltransferase | 10-Formyltetrahydrofolate + N1-(5-Phospho-D-ribosyl)glycinamide ⇌ N2-Formyl-N1-(5-phospho-D-ribosyl)glycinamide + H+ + 5,6,7,8-Tetrahydrofolate | cytosol | 2.1.2.2 | WP_008459715.1 | -
Phosphoribosylaminoimidazolecarboxamide formyltransferase | 10-Formyltetrahydrofolate + 5-Amino-1-(5-Phospho-D-ribosyl)imidazole-4-carboxamide ⇌ 5-Formamido-1-(5-phospho-D-ribosyl)imidazole-4-carboxamide + 5,6,7,8-Tetrahydrofolate | cytosol | 2.1.2.3 | WP_008459713.1 | -
Orotidine-5'-phosphate decarboxylase | H+ + Orotidine 5'-phosphate → CO2 + UMP | cytosol | 4.1.1.23 | WP_008459546.1 | -
Phosphoribosylaminoimidazole synthase | ATP + 2-(Formamido)-N1-(5-phospho-D-ribosyl)acetamidine → ADP + 5-amino-1-(5-phospho-D-ribosyl)imidazole + 2 H+ + Phosphate | cytosol | 6.3.3.1 | WP_008459716.1 | -
Phosphoribosylaminoimidazolesuccinocarboxamide synthase | 5-amino-1-(5-phospho-D-ribosyl)imidazole-4-carboxylate + L-Aspartate + ATP → (S)-2-[5-Amino-1-(5-phospho-D-ribosyl)imidazole-4-carboxamido]succinate + ADP + H+ + Phosphate | cytosol | 6.3.2.6 | WP_008459725.1 | -
Adenylosuccinate lyase | (S)-2-[5-Amino-1-(5-phospho-D-ribosyl)imidazole-4-carboxamido]succinate ⇌ 5-Amino-1-(5-Phospho-D-ribosyl)imidazole-4-carboxamide + Fumarate | cytosol | 4.3.2.2 | WP_008459726.1 | -
Adenylsuccinate lyase | N6-(1,2-Dicarboxyethyl)-AMP ⇌ AMP + Fumarate | cytosol | 4.3.2.2 | WP_008459726.1 | -
Adenylosuccinate synthase | L-Aspartate + GTP + IMP → N6-(1,2-Dicarboxyethyl)-AMP + GDP + 2 H+ + Phosphate | cytosol | 6.3.4.4 | WP_008463497.1 | -
Guanylate kinase  GMPdATP | DATP + GMP ⇌ DADP + GDP | cytosol | 2.7.4.8 | WP_008459435.1 or WP_008459805.1 | -
GMP reductase | GMP + 2 H+ + Nicotinamide adenine dinucleotide phosphate - reduced → IMP + Nicotinamide adenine dinucleotide phosphate + Ammonium | cytosol | 1.7.1.7 | WP_008463499.1 | -
IMP dehydrogenase | H2O + IMP + Nicotinamide adenine dinucleotide → H+ + Nicotinamide adenine dinucleotide - reduced + Xanthosine 5'-phosphate | cytosol | 1.1.1.205 | WP_008463512.1 | -
GMP synthase | ATP + Ammonium + Xanthosine 5'-phosphate → AMP + GMP + 2 H+ + Diphosphate | cytosol | 6.3.5.2 | WP_008460436.1 | -
GMP synthase | ATP + L-Glutamine + H2O + Xanthosine 5'-phosphate → AMP + L-Glutamate + GMP + 2 H+ + Diphosphate | cytosol | 6.3.5.2 | WP_008460436.1 or WP_008461181.1 or WP_008463514.1 | -

Genes: WP_008459726.1, WP_008463497.1, WP_008459713.1, WP_008463107.1, WP_008462632.1, WP_008463109.1, WP_008459715.1, WP_008459435.1, WP_008459805.1, WP_039943043.1, WP_008463499.1, WP_008460436.1, WP_008461181.1, WP_008463514.1, WP_008463512.1, WP_008459546.1, WP_008459547.1, WP_008459712.1, WP_008459716.1, WP_008459725.1